AGORA2 Streptococcus agalactiae str Gottschalk 1002A: Glycolysis/gluconeogenesis
Organism: Streptococcus agalactiae str Gottschalk 1002A
34 reactions and 46 genes.

- Water + Salicin 6-phosphate → 2-(Hydroxymethyl)phenol + D-Glucose 6-phosphate in the cytosol. 6-phospho-beta-glucosidase (EC 3.2.1.86), encoded by WP_017650611.1 or SAG0192_RS115805 or SAG0192_RS114365 or WP_000215677.1.
- D-Glucose 6-phosphate ⇌ beta-D-glucose 6-phosphate in the cytosol. alpha-D-Glucose 6-phosphate ketol-isomerase (EC 5.3.1.9), encoded by SAG0192_RS116740 or QOR44_RS02235 [WP_000148892.1].
- beta-D-glucose 6-phosphate ⇌ D-Fructose 6-phosphate in the cytosol. beta-D-Glucose 6-phosphate ketol-isomerase (EC 5.3.1.9), encoded by SAG0192_RS116740 or QOR44_RS02235 [WP_000148892.1].
- ATP + D-Fructose 6-phosphate → ADP + D-Fructose 1,6-bisphosphate + proton in the cytosol. Phosphofructokinase (EC 2.7.1.11), encoded by 1105236.3.1198_22.peg.
- D-Fructose 1,6-bisphosphate ⇌ Dihydroxyacetone phosphate + Glyceraldehyde 3-phosphate in the cytosol. Fructose-Bisphosphate Aldolase (EC 4.1.2.13), encoded by 1105236.3.174_5.peg.
- Dihydroxyacetone phosphate ⇌ Glyceraldehyde 3-phosphate in the cytosol. Triose-Phosphate Isomerase (EC 5.3.1.1), encoded by 1105236.3.1393_45.peg.
- Glyceraldehyde 3-phosphate + Water + Nicotinamide adenine dinucleotide phosphate → 3-Phospho-D-glycerate + 2 proton + Nicotinamide adenine dinucleotide phosphate - reduced in the cytosol. glyceraldehyde-3-phosphate dehydrogenase (NADP+) irreversible, encoded by SAG0192_RS114510.
- 3-Phospho-D-glycerate + ATP ⇌ 3-Phospho-D-glyceroyl phosphate + ADP in the cytosol. Phosphoglycerate Kinase (EC 2.7.2.3), encoded by 1105236.3.1754_30.peg.
- Glyceraldehyde 3-phosphate + Nicotinamide adenine dinucleotide + hydrogenphosphate ⇌ 3-Phospho-D-glyceroyl phosphate + proton + Nicotinamide adenine dinucleotide - reduced in the cytosol. Glyceraldehyde-3-Phosphate Dehydrogenase (EC 1.2.1.12, 1.2.1.59), no gene assigned.
- Glyceraldehyde 3-phosphate + Nicotinamide adenine dinucleotide phosphate + hydrogenphosphate ⇌ 3-Phospho-D-glyceroyl phosphate + proton + Nicotinamide adenine dinucleotide phosphate - reduced in the cytosol. D-Glyceraldehyde-3-phosphate:NADP+ oxidoreductase(phosphorylating) (EC 1.2.1.13, 1.2.1.59), encoded by 1105236.3.1287_12.peg.
- D-Glycerate 2-phosphate ⇌ 3-Phospho-D-glycerate in the cytosol. Phosphoglycerate Mutase (EC 5.4.2.1, 5.4.2.11, 5.4.2.12), encoded by 1105236.3.1392_33.peg.
- D-Fructose 1,6-bisphosphate + Water → D-Fructose 6-phosphate + hydrogenphosphate in the cytosol. Fructose-Bisphosphatase (EC 3.1.3.11), encoded by 1105236.3.1547_9.peg.
- D-Glucose 6-phosphate ⇌ D-Fructose 6-phosphate in the cytosol. Glucose-6-Phosphate Isomerase (EC 5.3.1.9), encoded by 1105236.3.817_27.peg.
- D-Glucose 1-phosphate ⇌ D-Glucose 6-phosphate in the cytosol. Phosphoglucomutase (EC 5.4.2.2, 5.4.2.5, 5.4.2.8), encoded by WP_001106854.1 or WP_000222544.1 or SAG0192_RS115635.
- Water + Salicin 6-phosphate → 2-(Hydroxymethyl)phenol + beta-D-glucose 6-phosphate in the cytosol. Salicin 6 phosphate glucohydrolase (EC 3.2.1.86), encoded by (WP_000215677.1 or SAG0192_RS114365 or SAG0192_RS115805 or WP_017650611.1) or (WP_000215677.1 or SAG0192_RS114365 or SAG0192_RS115805 or WP_017650611.1).
- Arbutin 6-phosphate + Water → D-Glucose 6-phosphate + Hydroquinone in the cytosol. Arbutin 6-phosphate glucohydrolase (EC 3.2.1.86), encoded by WP_017650611.1 or SAG0192_RS115805 or WP_000215677.1 or SAG0192_RS114365.
- Arbutin 6-phosphate + Water → beta-D-glucose 6-phosphate + Hydroquinone in the cytosol. Arbutin 6-phosphate glucohydrolase (EC 3.2.1.86), encoded by (SAG0192_RS115805 or WP_017650611.1 or WP_000215677.1 or SAG0192_RS114365) or (WP_017650611.1 or SAG0192_RS115805 or WP_000215677.1 or SAG0192_RS114365).
- Ethanol + Nicotinamide adenine dinucleotide ⇌ Acetaldehyde + proton + Nicotinamide adenine dinucleotide - reduced in the cytosol. alcohol dehydrogenase (ethanol) (EC 1.1.1.1, 1.1.1.71), encoded by (SAG0192_RS118825 or SAG0192_RS118820 or QOR44_RS07990 [WP_001200719.1]) or (SAG0192_RS118825 or SAG0192_RS118820 or QOR44_RS07990 [WP_001200719.1]).
- Acetaldehyde + Water + Nicotinamide adenine dinucleotide → Acetate + 2 proton + Nicotinamide adenine dinucleotide - reduced in the cytosol. Aldehyde Dehydrogenase (Acetaldehyde, NAD) (EC 1.2.1.3, 1.2.1.5), encoded by WP_000323650.1.
- Acetate + ATP + Coenzyme A → Acetyl-CoA + AMP + Diphosphate in the cytosol. Acetyl Coenzyme A Synthetase (EC 6.2.1.1), no gene assigned.
- S-Acetyldihydrolipoamide + Coenzyme A ⇌ Acetyl-CoA + dihydrolipoamide in the cytosol. pyruvate dehydrogenase (dihydrolipoamide) reversible (EC 2.3.1.12), encoded by SAG0192_RS114780.
- dihydrolipoamide + Nicotinamide adenine dinucleotide → proton + lipoamide + Nicotinamide adenine dinucleotide - reduced in the cytosol. pyruvate dehydrogenase (dihydrolipoamide dehydrogenase) (EC 1.8.1.4), encoded by SAG0192_RS114785 or SAG0192_RS119900.
- D-Glyceraldehyde + Water + Nicotinamide adenine dinucleotide → D-glycerate + 2 proton + Nicotinamide adenine dinucleotide - reduced in the cytosol. aldehyde dehydrogenase D glyceraldehyde NAD, encoded by WP_000323650.1.
- 6-Phospho-beta-D-glucosyl-(1,4)-D-glucose + Water → D-Glucose 6-phosphate + D-glucose in the cytosol. 6-phospho-beta-glucosidase (EC 3.2.1.86), encoded by (SAG0192_RS114365 or WP_000215677.1 or SAG0192_RS115805 or WP_017650611.1) or (SAG0192_RS115805 or WP_017650611.1 or WP_000215677.1 or SAG0192_RS114365).
- beta D-glucose ⇌ D-glucose in the cytosol. aldose 1-epimerase (glucose), reversible (EC 5.1.3.3), encoded by QOR44_RS02455 [WP_000119699.1] or SAG0192_RS112925.
- ATP + D-glucose → ADP + D-Glucose 6-phosphate + proton in the cytosol. Hexokinase (D-Glucose:ATP) (EC 2.7.1.1, 2.7.1.2), encoded by SAG0192_RS113075 or QOR44_RS02610 [WP_000038547.1].
- D-Glycerate 2-phosphate ⇌ Water + Phosphoenolpyruvate in the cytosol. Enolase (EC 4.2.1.11), encoded by 1105236.3.1501_3.peg.
- ADP + proton + Phosphoenolpyruvate → ATP + Pyruvate in the cytosol. Pyruvate Kinase (EC 2.7.1.40), encoded by 1105236.3.1197_36.peg.
- L-lactate + Nicotinamide adenine dinucleotide ⇌ proton + Nicotinamide adenine dinucleotide - reduced + Pyruvate in the cytosol. L-Lactate Dehydrogenase (EC 1.1.1.27), encoded by (SAG0192_RS119975 or SAG0192_RS115025 or WP_000197052.1 or QOR44_RS04470 [WP_000127487.1]) or (SAG0192_RS119975 or SAG0192_RS115025 or WP_000197052.1 or QOR44_RS04470 [WP_000127487.1]).
- ATP + hydrogenphosphate + Pyruvate → AMP + proton + Phosphoenolpyruvate + Diphosphate in the cytosol. Pyruvate,phosphate dikinase. (EC 2.7.9.1), encoded by WP_000448257.1 or SAG0192_RS111865.
- ATP + D-Fructose 1-phosphate → ADP + D-Fructose 1,6-bisphosphate + proton in the cytosol. fructose-1-phosphate kinase (EC 2.7.1.56), encoded by (WP_000604238.1 or SAG0192_RS117450) and (WP_000640758.1 or SAG0192_RS120660).
- ATP + D-Glucose 1-phosphate + proton → ADP alpha-D-glucoside(2-) + Diphosphate in the cytosol. glucose-1-phosphate adenylyltransferase (EC 2.7.7.27), encoded by (SAG0192_RS114650 or WP_000787295.1) and SAG0192_RS114655.
- ATP + beta D-glucose → ADP + beta-D-glucose 6-phosphate + proton in the cytosol. ATPD-glucose 6-phosphotransferase (EC 2.7.1.1), encoded by SAG0192_RS113075 or QOR44_RS02610 [WP_000038547.1].
- ATP + D-Tagatose 6-phosphate → ADP + proton + D-Tagatose 1,6-biphosphate in the cytosol. Phosphofructokinase (EC 2.7.1.11), encoded by ((WP_000604238.1 or SAG0192_RS117450) and (SAG0192_RS120660 or WP_000640758.1)) or SAG0192_RS114940 or SAG0192_RS112620.

Genes: WP_017650611.1, SAG0192_RS115805, SAG0192_RS114365, WP_000215677.1, SAG0192_RS118825, SAG0192_RS118820, QOR44_RS07990, WP_000323650.1, SAG0192_RS114510, 1105236.3.1501_3.peg, 1105236.3.174_5.peg, 1105236.3.1547_9.peg, WP_000604238.1, SAG0192_RS117450, WP_000640758.1, SAG0192_RS120660, SAG0192_RS116740, QOR44_RS02235, QOR44_RS02455, SAG0192_RS112925, 1105236.3.1287_12.peg, SAG0192_RS114650, WP_000787295.1, SAG0192_RS114655, SAG0192_RS113075, QOR44_RS02610, SAG0192_RS119975, SAG0192_RS115025, WP_000197052.1, QOR44_RS04470, SAG0192_RS114780, SAG0192_RS114785, SAG0192_RS119900, 1105236.3.1198_22.peg, SAG0192_RS114940, SAG0192_RS112620, 1105236.3.817_27.peg, 1105236.3.1754_30.peg, 1105236.3.1392_33.peg, WP_001106854.1, WP_000222544.1, SAG0192_RS115635, WP_000448257.1, SAG0192_RS111865, 1105236.3.1197_36.peg, 1105236.3.1393_45.peg